# Microbial metabolism in diverse environments - Tamlana sp. s12 (part 1 of 2)
KEGG pathway tay01120
Organism: Tamlana sp. s12 (Prokaryotes > Bacteria > Bacteroidota > Tamlana)
The steps and any description are KEGG's general ones. This genome's genes are matched to them by orthology.
Class: Pathway map

Pentose phosphate pathway, non-oxidative phase, fructose-6P => ribose-5P (module M00007, complete in this genome):
1) D-Fructose 6-phosphate + D-Glyceraldehyde 3-phosphate <=> D-Erythrose 4-phosphate + D-Xylulose 5-phosphate (R01067, EC 2.2.1.1). Catalysed by transketolase: JJL45_04785.
2) D-Erythrose 4-phosphate + D-Fructose 6-phosphate <=> Sedoheptulose 7-phosphate + D-Glyceraldehyde 3-phosphate. Sedoheptulose 7-phosphate + D-Glyceraldehyde 3-phosphate <=> D-Erythrose 4-phosphate + D-Fructose 6-phosphate (R08575, EC 2.2.1.2). Catalysed by transaldolase: fsa (JJL45_04790).
3) Sedoheptulose 7-phosphate + D-Glyceraldehyde 3-phosphate <=> D-Ribose 5-phosphate + D-Xylulose 5-phosphate (R01641, EC 2.2.1.1). Catalysed by transketolase: JJL45_04785.
4) D-Xylulose 5-phosphate <=> D-Ribulose 5-phosphate. D-Ribulose 5-phosphate <=> D-Xylulose 5-phosphate (R01529, EC 5.1.3.1). Catalysed by ribulose-phosphate 3-epimerase: JJL45_14860.
5) D-Ribulose 5-phosphate <=> D-Ribose 5-phosphate. D-Ribose 5-phosphate <=> D-Ribulose 5-phosphate (R01056, EC 5.3.1.6). Catalysed by ribose 5-phosphate isomerase B: JJL45_03025.

Galacturonate degradation, bacteria, galacturonate => pyruvate + glyceraldehyde-3P (module M00631, complete in this genome):
1) D-Galacturonate <=> D-Tagaturonate (R01983, EC 5.3.1.12). Catalysed by glucuronate isomerase: uxaC (JJL45_15715).
2) D-Tagaturonate <=> D-Altronate. D-Altronate + NAD+ <=> D-Tagaturonate + NADH + H+ (R02555, EC 1.1.1.58). Catalysed by tagaturonate reductase: JJL45_15705.
3) D-Altronate <=> 2-Dehydro-3-deoxy-D-gluconate. D-Altronate <=> 2-Dehydro-3-deoxy-D-gluconate + H2O (R01540, EC 4.2.1.7). Catalysed by altronate hydrolase: JJL45_15700.
4) 2-Dehydro-3-deoxy-D-gluconate <=> 2-Dehydro-3-deoxy-6-phospho-D-gluconate. ATP + 2-Dehydro-3-deoxy-D-gluconate <=> ADP + 2-Dehydro-3-deoxy-6-phospho-D-gluconate (R01541, EC 2.7.1.45). Catalysed by 2-dehydro-3-deoxygluconokinase: JJL45_04385, JJL45_04690, JJL45_06240, JJL45_15575.
5) 2-Dehydro-3-deoxy-6-phospho-D-gluconate <=> Pyruvate + D-Glyceraldehyde 3-phosphate. 2-Dehydro-3-deoxy-6-phospho-D-gluconate <=> D-Glyceraldehyde 3-phosphate + Pyruvate (R05605, EC 4.1.2.14). Catalysed by 2-dehydro-3-deoxyphosphogluconate aldolase / (4S)-4-hydroxy-2-oxoglutarate aldolase: JJL45_04395, eda (JJL45_04685).

Phosphate acetyltransferase-acetate kinase pathway, acetyl-CoA => acetate (module M00579, complete in this genome):
1) Acetyl-CoA <=> Acetyl phosphate. Acetyl-CoA + Orthophosphate <=> CoA + Acetyl phosphate (R00230, EC 2.3.1.8). Catalysed by phosphate acetyltransferase: pta (JJL45_00070).
2) Acetyl phosphate <=> Acetate. ATP + Acetate <=> ADP + Acetyl phosphate (R00315, EC 2.7.2.1). Catalysed by acetate kinase: JJL45_00075.

CAM (Crassulacean acid metabolism), dark (module M00168, complete in this genome):
1) Phosphoenolpyruvate + CO2 <=> Oxaloacetate. Orthophosphate + Oxaloacetate <=> H2O + Phosphoenolpyruvate + CO2 (R00345, EC 4.1.1.31). Catalysed by phosphoenolpyruvate carboxylase: JJL45_01380.
2) Oxaloacetate <=> (S)-Malate. (S)-Malate + NAD+ <=> Oxaloacetate + NADH + H+ (R00342, EC 1.1.1.37). Catalysed by malate dehydrogenase: mdh (JJL45_05975).

Reductive pentose phosphate cycle (Calvin cycle) (module M00165, partly present):
1) CO2 + D-Ribulose 1,5-bisphosphate <=> 3-Phospho-D-glycerate. Reaction R00024. No gene is listed for this step.
2) 3-Phospho-D-glycerate <=> 3-Phospho-D-glyceroyl phosphate. ATP + 3-Phospho-D-glycerate <=> ADP + 3-Phospho-D-glyceroyl phosphate (R01512, EC 2.7.2.3). Catalysed by phosphoglycerate kinase: JJL45_03250.
3) 3-Phospho-D-glyceroyl phosphate <=> D-Glyceraldehyde 3-phosphate. D-Glyceraldehyde 3-phosphate + Orthophosphate + NAD+ <=> 3-Phospho-D-glyceroyl phosphate + NADH + H+ (R01061, EC 1.2.1.12). Catalysed by glyceraldehyde 3-phosphate dehydrogenase (phosphorylating): gap (JJL45_06825), gap (JJL45_09985), JJL45_13125.
4) D-Glyceraldehyde 3-phosphate <=> Glycerone phosphate (R01015, EC 5.3.1.1). Catalysed by triosephosphate isomerase (TIM): JJL45_14255.
5) D-Glyceraldehyde 3-phosphate + Glycerone phosphate <=> D-Fructose 1,6-bisphosphate. D-Fructose 1,6-bisphosphate <=> Glycerone phosphate + D-Glyceraldehyde 3-phosphate (R01068, EC 4.1.2.13). Catalysed by fructose-bisphosphate aldolase, class II: fbaA (JJL45_14810).
6) D-Fructose 1,6-bisphosphate <=> D-Fructose 6-phosphate. D-Fructose 1,6-bisphosphate + H2O <=> D-Fructose 6-phosphate + Orthophosphate (R00762, EC 3.1.3.11). Catalysed by fructose-1,6-bisphosphatase I: fbp (JJL45_01420).
7) D-Fructose 6-phosphate + D-Glyceraldehyde 3-phosphate <=> D-Erythrose 4-phosphate + D-Xylulose 5-phosphate. Reaction R01067 (JJL45_04785), as in step 1 of module M00007.
8) D-Erythrose 4-phosphate + Glycerone phosphate <=> Sedoheptulose 1,7-bisphosphate. Sedoheptulose 1,7-bisphosphate <=> Glycerone phosphate + D-Erythrose 4-phosphate (R01829, EC 4.1.2.13). Catalysed by fructose-bisphosphate aldolase, class II: fbaA.
9) From the product of step 7: D-Erythrose 4-phosphate + D-Fructose 6-phosphate <=> Sedoheptulose 7-phosphate + D-Glyceraldehyde 3-phosphate. Reaction R08575 (fsa), as in step 2 of module M00007.
10) From the product of step 8: Sedoheptulose 1,7-bisphosphate <=> Sedoheptulose 7-phosphate. Reaction R01845. No gene is listed for this step.
11) Sedoheptulose 7-phosphate + D-Glyceraldehyde 3-phosphate <=> D-Ribose 5-phosphate + D-Xylulose 5-phosphate. Reaction R01641 (JJL45_04785), as in step 3 of module M00007.
12) D-Ribose 5-phosphate <=> D-Ribulose 5-phosphate. Reaction R01056 (JJL45_03025), as in step 5 of module M00007.
13) From the product of step 11: D-Xylulose 5-phosphate <=> D-Ribulose 5-phosphate. Reaction R01529 (JJL45_14860), as in step 4 of module M00007.
14) D-Ribulose 5-phosphate <=> D-Ribulose 1,5-bisphosphate. Reaction R01523. No gene is listed for this step.

Pentose phosphate pathway (Pentose phosphate cycle) (module M00004, partly present):
1) beta-D-Glucose 6-phosphate <=> D-Glucono-1,5-lactone 6-phosphate. Reaction R02736 or R10907. No gene is listed for this step.
2) D-Glucono-1,5-lactone 6-phosphate <=> 6-Phospho-D-gluconate. D-Glucono-1,5-lactone 6-phosphate + H2O <=> 6-Phospho-D-gluconate (R02035, EC 3.1.1.31). Catalysed by 6-phosphogluconolactonase: JJL45_04430.
3) 6-Phospho-D-gluconate <=> D-Ribulose 5-phosphate. Reaction R01528 or R10221. No gene is listed for this step.
4) D-Ribulose 5-phosphate <=> D-Xylulose 5-phosphate. Reaction R01529 (JJL45_14860), as in step 4 of module M00007.
5) From the product of step 3: D-Ribulose 5-phosphate <=> D-Ribose 5-phosphate. Reaction R01056 (JJL45_03025), as in step 5 of module M00007.
6) D-Ribose 5-phosphate + D-Xylulose 5-phosphate <=> Sedoheptulose 7-phosphate + D-Glyceraldehyde 3-phosphate. Reaction R01641 (JJL45_04785), as in step 3 of module M00007.
7) Sedoheptulose 7-phosphate + D-Glyceraldehyde 3-phosphate <=> D-Erythrose 4-phosphate + D-Fructose 6-phosphate. Reaction R08575 (fsa), as in step 2 of module M00007.
8) D-Erythrose 4-phosphate + D-Xylulose 5-phosphate <=> D-Fructose 6-phosphate + D-Glyceraldehyde 3-phosphate. Reaction R01067 (JJL45_04785), as in step 1 of module M00007.
9) D-Fructose 6-phosphate <=> alpha-D-Glucose 6-phosphate. alpha-D-Glucose 6-phosphate <=> D-Fructose 6-phosphate (R13199, EC 5.3.1.9). Catalysed by glucose-6-phosphate isomerase: pgi (JJL45_01140).
10) alpha-D-Glucose 6-phosphate <=> beta-D-Glucose 6-phosphate (R02739, EC 5.3.1.9). Catalysed by glucose-6-phosphate isomerase: pgi.

Reductive citrate cycle (Arnon-Buchanan cycle) (module M00173, partly present):
1) Acetyl-CoA <=> Pyruvate. Reaction R01196 or R10866. No gene is listed for this step.
2) Pyruvate <=> Phosphoenolpyruvate. Reaction R00199 or R00206. No gene is listed for this step.
3) Phosphoenolpyruvate <=> Oxaloacetate. Reaction R00345 (JJL45_01380), as in step 1 of module M00168.
4) Oxaloacetate <=> (S)-Malate. Reaction R00342 (mdh), as in step 2 of module M00168.
5) (S)-Malate <=> Fumarate. (S)-Malate <=> Fumarate + H2O (R01082, EC 4.2.1.2). Catalysed by fumarate hydratase, class II: fumC (JJL45_10380).
6) Fumarate <=> Succinate. Quinone + Succinate <=> Hydroquinone + Fumarate (R02164, EC 1.3.5.1). Catalysed by succinate dehydrogenase flavoprotein subunit: JJL45_00930; succinate dehydrogenase iron-sulfur subunit: JJL45_00925; succinate dehydrogenase cytochrome b subunit: JJL45_00935.
7) Succinate <=> Succinyl-CoA. ATP + Succinate + CoA <=> ADP + Orthophosphate + Succinyl-CoA (R00405, EC 6.2.1.5). Catalysed by succinyl-CoA synthetase alpha subunit: sucD (JJL45_10775); succinyl-CoA synthetase beta subunit: sucC (JJL45_13335).
8) Succinyl-CoA <=> 2-Oxoglutarate. Reaction R01197. No gene is listed for this step.
9) 2-Oxoglutarate <=> Isocitrate. Isocitrate + NADP+ <=> 2-Oxoglutarate + CO2 + NADPH + H+ (R00267, EC 1.1.1.42). Catalysed by isocitrate dehydrogenase: JJL45_12925.
10) Isocitrate <=> cis-Aconitate. Isocitrate <=> cis-Aconitate + H2O (R01900, EC 4.2.1.3). Catalysed by aconitate hydratase 2 / 2-methylisocitrate dehydratase: JJL45_13570; aconitate hydratase A / 2-methylisocitrate dehydratase: JJL45_13555.
11) cis-Aconitate <=> Citrate. Citrate <=> cis-Aconitate + H2O (R01325, EC 4.2.1.3). Catalysed by aconitate hydratase 2 / 2-methylisocitrate dehydratase: JJL45_13570; aconitate hydratase A / 2-methylisocitrate dehydratase: JJL45_13555.
12) Citrate <=> (3S)-Citryl-CoA. Reaction R01322. No gene is listed for this step.
13) (3S)-Citryl-CoA <=> Oxaloacetate + Acetyl-CoA. Reaction R00354. No gene is listed for this step.

Formaldehyde assimilation, serine pathway (module M00346, partly present):
1) Glycine <=> L-Serine. 5,10-Methylenetetrahydrofolate + Glycine + H2O <=> Tetrahydrofolate + L-Serine (R00945, EC 2.1.2.1). Catalysed by glycine hydroxymethyltransferase: JJL45_08820.
2) L-Serine <=> Hydroxypyruvate. Reaction R00588. No gene is listed for this step.
3) Hydroxypyruvate <=> D-Glycerate. D-Glycerate + NAD+ <=> Hydroxypyruvate + NADH + H+ (R01388, EC 1.1.1.29). Catalysed by glycerate dehydrogenase: JJL45_11460.
4) D-Glycerate <=> 2-Phospho-D-glycerate. D-Glycerate + ATP <=> 2-Phospho-D-glycerate + ADP (R08572, EC 2.7.1.165). Catalysed by glycerate 2-kinase: JJL45_00665.
5) 2-Phospho-D-glycerate <=> Phosphoenolpyruvate. 2-Phospho-D-glycerate <=> Phosphoenolpyruvate + H2O (R00658, EC 4.2.1.11). Catalysed by enolase 1/2/3: eno (JJL45_03155), eno (JJL45_05795).
6) Phosphoenolpyruvate <=> Oxaloacetate. Reaction R00345 (JJL45_01380), as in step 1 of module M00168.
7) Oxaloacetate <=> (S)-Malate. Reaction R00342 (mdh), as in step 2 of module M00168.
8) (S)-Malate <=> L-Malyl-CoA. Reaction R01256. No gene is listed for this step.
9) L-Malyl-CoA <=> Glyoxylate. Reaction R00473. No gene is listed for this step.
10) Glyoxylate <=> Glycine. Reaction R00588. No gene is listed for this step.

Assimilatory sulfate reduction, sulfate => H2S (module M00176, partly present):
1) Sulfate <=> Adenylyl sulfate. ATP + Sulfate <=> Diphosphate + Adenylyl sulfate (R00529, EC 2.7.7.4). Catalysed by sulfate adenylyltransferase subunit 1: JJL45_00150; sulfate adenylyltransferase subunit 2: cysD (JJL45_00155).
2) Adenylyl sulfate <=> 3'-Phosphoadenylyl sulfate. Reaction R00509. No gene is listed for this step.
3) 3'-Phosphoadenylyl sulfate <=> Sulfite. Thioredoxin + 3'-Phosphoadenylyl sulfate <=> Thioredoxin disulfide + Sulfite + Adenosine 3',5'-bisphosphate (R02021, EC 1.8.4.8). Catalysed by phosphoadenosine phosphosulfate reductase: JJL45_00160.
4) Sulfite <=> Hydrogen sulfide. Hydrogen sulfide + 3 NADP+ + 3 H2O <=> Sulfite + 3 NADPH + 3 H+ (R00858, EC 1.8.1.2). Catalysed by sulfite reductase (NADPH) flavoprotein alpha-component: JJL45_04290. Alternatively: Hydrogen sulfide + 6 Oxidized ferredoxin + 3 H2O <=> Sulfite + 6 Reduced ferredoxin + 6 H+ (R00859, EC 1.8.7.1). Catalysed by sulfite reductase (ferredoxin): JJL45_00145.

Assimilatory nitrate reduction, nitrate => ammonia (module M00531, partly present):
1) Nitrate <=> Nitrite. Nitrite + H2O + 2 Oxidized ferredoxin <=> Nitrate + 2 Reduced ferredoxin (R00791, EC 1.7.7.2). Catalysed by ferredoxin-nitrate reductase: JJL45_13670. Alternatively: Nitrite + Acceptor + H2O <=> Nitrate + Reduced acceptor (R00798, EC 1.7.99.-). Catalysed by nitrate reductase (cytochrome): JJL45_08655.
2) Nitrite <=> Ammonia. Ammonia + 3 NAD+ + 2 H2O <=> Nitrite + 3 NADH + 3 H+ (R00787, EC 1.7.1.15). Catalysed by nitrite reductase (NADH) large subunit: nirB (JJL45_13710); nitrite reductase (NADH) small subunit: nirD (JJL45_13705).

Further reactions:
Acetyl-CoA <=> Malonyl-CoA. ATP + Acetyl-CoA + HCO3- <=> ADP + Orthophosphate + Malonyl-CoA (R00742, EC 6.4.1.2). Catalysed by acetyl-CoA carboxylase, biotin carboxylase subunit: accC (JJL45_02850), accC (JJL45_09725); acetyl-CoA carboxylase carboxyl transferase subunit alpha: JJL45_08915; acetyl-CoA carboxylase carboxyl transferase subunit beta: JJL45_14815; acetyl-CoA carboxylase biotin carboxyl carrier protein: accB (JJL45_02855).
3-Hydroxypropionyl-CoA <=> Propenoyl-CoA. 3-Hydroxypropionyl-CoA <=> Propenoyl-CoA + H2O (R03045, EC 4.2.1.116). Catalysed by 3-hydroxypropionyl-coenzyme A dehydratase: JJL45_12040.
Propanoyl-CoA <=> (S)-Methylmalonyl-CoA. ATP + Propanoyl-CoA + HCO3- <=> ADP + Orthophosphate + (S)-Methylmalonyl-CoA (R01859, EC 6.4.1.3). Catalysed by propionyl-CoA carboxylase beta subunit: JJL45_09720.
(S)-Methylmalonyl-CoA <=> (R)-Methylmalonyl-CoA. (R)-Methylmalonyl-CoA <=> (S)-Methylmalonyl-CoA (R02765, EC 5.1.99.1). Catalysed by methylmalonyl-CoA/ethylmalonyl-CoA epimerase: mce (JJL45_02895).
(R)-Methylmalonyl-CoA <=> Succinyl-CoA (R00833, EC 5.4.99.2). Catalysed by methylmalonyl-CoA mutase: scpA (JJL45_06120), JJL45_06125.
(S)-3-Hydroxybutanoyl-CoA <=> Acetoacetyl-CoA. (S)-3-Hydroxybutanoyl-CoA + NAD+ <=> Acetoacetyl-CoA + NADH + H+ (R01975, EC 1.1.1.35). Catalysed by 3-hydroxyacyl-CoA dehydrogenase: JJL45_07760.
Acetoacetyl-CoA <=> Acetyl-CoA. 2 Acetyl-CoA <=> CoA + Acetoacetyl-CoA (R00238, EC 2.3.1.16, 2.3.1.9). Catalysed by acetyl-CoA C-acetyltransferase: JJL45_12285; acetyl-CoA acyltransferase: JJL45_07755.
2-Hydroxymuconate semialdehyde <=> 2-Hydroxymuconate. 2-Hydroxymuconate semialdehyde + NAD+ + H2O <=> 2-Hydroxymuconate + NADH + H+ (R02762, EC 1.2.1.85). Catalysed by aminomuconate-semialdehyde/2-hydroxymuconate-6-semialdehyde dehydrogenase: JJL45_06770.
2-Hydroxy-5-methyl-cis,cis-muconic semialdehyde <=> 2-Hydroxy-5-methyl-cis,cis-muconate. 2-Hydroxy-5-methyl-cis,cis-muconic semialdehyde + NAD+ + H2O <=> 2-Hydroxy-5-methyl-cis,cis-muconate + NADH + H+ (R05353, EC 1.2.1.85). Catalysed by aminomuconate-semialdehyde/2-hydroxymuconate-6-semialdehyde dehydrogenase: JJL45_06770.
(2S)-Ethylmalonyl-CoA <=> (2R)-Ethylmalonyl-CoA (R09979, EC 5.1.99.1). Catalysed by methylmalonyl-CoA/ethylmalonyl-CoA epimerase: mce.
Oxaloacetate + Acetyl-CoA <=> Citrate. Citrate + CoA <=> Acetyl-CoA + H2O + Oxaloacetate (R00351, EC 2.3.3.1). Catalysed by citrate synthase: JJL45_05800.
Isocitrate <=> Oxalosuccinate. Isocitrate + NADP+ <=> Oxalosuccinate + NADPH + H+ (R01899, EC 1.1.1.42). Catalysed by isocitrate dehydrogenase: JJL45_12925.
Oxalosuccinate <=> 2-Oxoglutarate. Oxalosuccinate <=> 2-Oxoglutarate + CO2 (R00268, EC 1.1.1.42). Catalysed by isocitrate dehydrogenase: JJL45_12925.
2-Oxoglutarate <=> L-Glutamate. L-Glutamate + NADP+ + H2O <=> 2-Oxoglutarate + Ammonia + NADPH + H+ (R00248, EC 1.4.1.13, 1.4.1.4). Catalysed by glutamate dehydrogenase (NADP+): gdhA (JJL45_02190); glutamate synthase (NADPH) large chain: gltB (JJL45_01405); glutamate synthase (NADPH) small chain: JJL45_01410.
5-Oxopentanoate <=> Glutarate. 5-Oxopentanoate + NAD+ + H2O <=> Glutarate + NADH + H+ (R02401, EC 1.2.1.20). Catalysed by succinate-semialdehyde dehydrogenase / glutarate-semialdehyde dehydrogenase: JJL45_04645.
Glutaryl-CoA <=> Crotonoyl-CoA. Glutaryl-CoA + Electron-transferring flavoprotein <=> Crotonoyl-CoA + Reduced electron-transferring flavoprotein + CO2 (R02488, EC 1.3.8.6). Catalysed by glutaryl-CoA dehydrogenase: JJL45_04405.
L-2-Aminoadipate 6-semialdehyde <=> L-2-Aminoadipate (R13037). Catalysed by L-aminoadipate-semialdehyde dehydrogenase: JJL45_02330.
trans-Cinnamate <=> cis-3-(3-Carboxyethenyl)-3,5-cyclohexadiene-1,2-diol. trans-Cinnamate + Oxygen + NADH + H+ <=> cis-3-(3-Carboxyethenyl)-3,5-cyclohexadiene-1,2-diol + NAD+ (R06783, EC 1.14.12.19). Catalysed by 3-phenylpropionate/trans-cinnamate dioxygenase ferredoxin reductase component: JJL45_11995.
2-Hydroxy-6-ketononatrienedioate <=> 2-Hydroxy-2,4-pentadienoate. 2-Hydroxy-6-ketononatrienedioate + H2O <=> 2-Hydroxy-2,4-pentadienoate + Fumarate (R06789, EC 3.7.1.14). Catalysed by 2-hydroxy-6-oxonona-2,4-dienedioate hydrolase: JJL45_15225.
Phenylacetic acid <=> Phenylacetyl-CoA. ATP + Phenylacetic acid + CoA <=> AMP + Diphosphate + Phenylacetyl-CoA (R02539, EC 6.2.1.30). Catalysed by phenylacetate-CoA ligase: JJL45_02585.
Phenylacetyl-CoA <=> 2-(1,2-Epoxy-1,2-dihydrophenyl)acetyl-CoA. Phenylacetyl-CoA + Oxygen + NADPH + H+ <=> 2-(1,2-Epoxy-1,2-dihydrophenyl)acetyl-CoA + H2O + NADP+ (R09838, EC 1.14.13.149). Catalysed by ring-1,2-phenylacetyl-CoA epoxidase subunit PaaE: JJL45_03420.
(3S)-3-Hydroxyadipyl-CoA <=> 3-Oxoadipyl-CoA. (3S)-3-Hydroxyadipyl-CoA + NAD+ <=> 3-Oxoadipyl-CoA + NADH + H+ (R06941, EC 1.1.1.157). Catalysed by 3-hydroxybutyryl-CoA dehydrogenase: JJL45_13845.
3-Oxoadipyl-CoA <=> Succinyl-CoA. Succinyl-CoA + Acetyl-CoA <=> CoA + 3-Oxoadipyl-CoA (R00829, EC 2.3.1.16). Catalysed by acetyl-CoA acyltransferase: JJL45_07755.
Coenzyme M 7-mercaptoheptanoylthreonine-phosphate heterodisulfide <=> Coenzyme B + Coenzyme M. Coenzyme M 7-mercaptoheptanoylthreonine-phosphate heterodisulfide + Dihydromethanophenazine <=> Coenzyme B + Coenzyme M + Methanophenazine (R04540, EC 1.8.98.1). Catalysed by heterodisulfide reductase subunit D: JJL45_10035.
Acetate <=> Acetyl-CoA. ATP + Acetate + CoA <=> AMP + Diphosphate + Acetyl-CoA (R00235, EC 6.2.1.1). Catalysed by acetyl-CoA synthetase: acs (JJL45_09650).
10-Formyltetrahydrofolate <=> 5,10-Methenyltetrahydrofolate. 5,10-Methenyltetrahydrofolate + H2O <=> 10-Formyltetrahydrofolate + H+ (R01655, EC 3.5.4.9). Catalysed by methylenetetrahydrofolate dehydrogenase (NADP+) / methenyltetrahydrofolate cyclohydrolase: JJL45_05860.
5,10-Methenyltetrahydrofolate <=> 5,10-Methylenetetrahydrofolate. 5,10-Methylenetetrahydrofolate + NADP+ <=> 5,10-Methenyltetrahydrofolate + NADPH (R01220, EC 1.5.1.5). Catalysed by methylenetetrahydrofolate dehydrogenase (NADP+) / methenyltetrahydrofolate cyclohydrolase: JJL45_05860.
5,10-Methylenetetrahydrofolate <=> 5-Methyltetrahydrofolate. 5-Methyltetrahydrofolate + NAD+ <=> 5,10-Methylenetetrahydrofolate + NADH + H+ (R07168, EC 1.5.1.54). Catalysed by methylenetetrahydrofolate reductase (NADH): metF (JJL45_00095).
(2R)-3-Sulfolactate <=> 3-Sulfopyruvate. (2R)-3-Sulfolactate + NAD+ <=> 3-Sulfopyruvate + NADH + H+ (R07136, EC 1.1.1.37). Catalysed by malate dehydrogenase: mdh.
L-Aspartate <=> 4-Phospho-L-aspartate. ATP + L-Aspartate <=> ADP + 4-Phospho-L-aspartate (R00480, EC 2.7.2.4). Catalysed by aspartate kinase: JJL45_00950, JJL45_01430; bifunctional aspartokinase / homoserine dehydrogenase 1: thrA (JJL45_00190), thrA (JJL45_11160).
4-Phospho-L-aspartate <=> L-Aspartate 4-semialdehyde. L-Aspartate 4-semialdehyde + Orthophosphate + NADP+ <=> 4-Phospho-L-aspartate + NADPH + H+ (R02291, EC 1.2.1.11). Catalysed by aspartate-semialdehyde dehydrogenase: JJL45_02815.
D-Fructose 6-phosphate <=> D-Fructose 1,6-bisphosphate. ATP + D-Fructose 6-phosphate <=> ADP + D-Fructose 1,6-bisphosphate (R00756, EC 2.7.1.11). Catalysed by 6-phosphofructokinase 1: pfkA (JJL45_09980); ATP-dependent phosphofructokinase / diphosphate-dependent phosphofructokinase: JJL45_04390.
Oxaloacetate <=> Phosphoenolpyruvate. ATP + Oxaloacetate <=> ADP + Phosphoenolpyruvate + CO2 (R00341, EC 4.1.1.49). Catalysed by phosphoenolpyruvate carboxykinase (ATP): pckA (JJL45_00585).
(S)-Malate <=> Pyruvate + CO2. (S)-Malate + NADP+ <=> Pyruvate + CO2 + NADPH + H+ (R00216, EC 1.1.1.40). Catalysed by malate dehydrogenase (oxaloacetate-decarboxylating)(NADP+): JJL45_01825.
Nitrite <=> Ammonia. Ammonia + 2 H2O + 6 Ferricytochrome c <=> Nitrite + 6 Ferrocytochrome c + 6 H+ (R05712, EC 1.7.2.2). Catalysed by nitrite reductase (cytochrome c-552): nrfA (JJL45_12475); cytochrome c nitrite reductase small subunit: nrfH (JJL45_12480).
